370_genome (pavan-kumar-s/community_modelling): fatty acid alpha-oxidation II
Organism: an organism or community that the file does not name
57 reactions and 5 genes.

reaction | equation | compartment | EC | gene rule | PMID
rxn00196_c0: 2,5-dioxopentanoate:NADP+ 5-oxidoreductase | H2O + NADP + 2,5-Dioxopentanoate <-> 2 H+ + 2-Oxoglutarate + NADPH | cytosol | 1.2.1.3, 1.1.1.70 | NODE_2_449791_447245 | -
rxn00506_c0: Acetaldehyde:NAD+ oxidoreductase | H2O + NAD + Acetaldehyde -> 2 H+ + NADH + Acetate | cytosol | 1.2.1.3, 1.1.1.70 | NODE_2_449791_447245 | -
rxn00653_c0: 3-aminopropanal:NAD+ oxidoreductase | 2 H+ + NADH + beta-Alanine <-> H2O + NAD + 3-Aminopropanal | cytosol | 1.2.1.3, 1.1.1.70 | NODE_2_449791_447245 | -
rxn00873_c0: Butanoate:CoA ligase (AMP-forming) | ATP + CoA + Butyrate -> H+ + AMP + PPi + Butyryl-CoA | cytosol | 6.2.1.3 | NODE_1_938702_936915 or NODE_1_547696_545921 or NODE_2_264072_262264 or NODE_3_23085_24905 | -
rxn00947_c0: Palmitate:CoA ligase (AMP-forming) | ATP + CoA + Palmitate -> H+ + AMP + PPi + Palmitoyl-CoA | cytosol | 6.2.1.3 | NODE_1_938702_936915 or NODE_1_547696_545921 or NODE_2_264072_262264 or NODE_3_23085_24905 | -
rxn01286_c0: D-Glyceraldehyde:NAD+ oxidoreductase | H2O + NAD + D-Glyceraldehyde -> 2 H+ + NADH + Glycerate | cytosol | 1.2.1.3, 1.1.1.70 | NODE_2_449791_447245 | -
rxn01459_c0: 4-Aminobutyraldehyde:NAD+ oxidoreductase | H2O + NADP + 4-Aminobutanal -> 2 H+ + NADPH + GABA | cytosol | 1.2.1.3, 1.1.1.70 | NODE_2_449791_447245 | -
rxn01851_c0: 4-aminobutanal:NAD+ 1-oxidoreductase | H2O + NAD + 4-Aminobutanal -> 2 H+ + NADH + GABA | cytosol | 1.2.1.3, 1.1.1.70 | NODE_2_449791_447245 | -
rxn01937_c0: Indole-3-acetaldehyde:NAD+ oxidoreductase | H2O + NAD + Indoleacetaldehyde <-> 2 H+ + NADH + Indoleacetate | cytosol | 1.2.1.3, 1.1.1.70 | NODE_2_449791_447245 | -
rxn02106_c0: 2-Propyn-1-al:NAD+ oxidoreductase | H2O + NAD + 2-Propyn-1-al <-> 2 H+ + NADH + Propynoate | cytosol | 1.2.1.3, 1.1.1.70 | NODE_2_449791_447245 | -
rxn02122_c0: D-Glucuronolactone:NAD+ oxidoreductase | 2 H2O + NAD + Glucurone -> 3 H+ + NADH + D-Glucarate | cytosol | 1.2.1.3, 1.1.1.70 | NODE_2_449791_447245 | -
rxn02350_c0: 4-Trimethylammoniobutanal:NAD+ 1-oxidoreductase | H2O + NAD + 4-Trimethylammoniobutanal <-> 2 H+ + NADH + gamma-butyrobetaine | cytosol | 1.2.1.3, 1.1.1.70 | NODE_2_449791_447245 | -
rxn02364_c0: 3,4-Dihydroxyphenylacetaldehyde:NAD+ oxidoreductase | H2O + NAD + Protocatechuatealdehyde <-> 2 H+ + NADH + Homoprotocatechuate | cytosol | 1.2.1.3, 1.1.1.70 | NODE_2_449791_447245 | -
rxn02729_c0: (S)-Methylmalonate semialdehyde:NAD+ oxidoreductase | H2O + NAD + 3-Oxo-2-methylpropanoate <-> 2 H+ + NADH + Methylmalonate | cytosol | 1.2.1.3, 1.1.1.70 | NODE_2_449791_447245 | -
rxn02853_c0: Imidazole acetaldehyde:NAD+ oxidoreductase | H2O + NAD + Imidazole acetaldehyde <-> 2 H+ + NADH + 4-Imidazoleacetate | cytosol | 1.2.1.3, 1.1.1.70 | NODE_2_449791_447245 | -
rxn03106_c0: 3alpha,7alpha-Dihydroxy-5beta-cholestan-26-al:NAD+ oxidoreductase | H2O + NAD + 3alpha,7alpha-Dihydroxy-5beta-cholestan-26-al <-> 2 H+ + NADH + 3alpha,7alpha-Dihydroxy-5beta-cholestanate | cytosol | 1.2.1.3, 1.1.1.70 | NODE_2_449791_447245 | -
rxn03335_c0: 3,4-Dihydroxymandelaldehyde:NAD+ oxidoreductase | H2O + NAD + 3,4-Dihydroxymandelaldehyde <-> 2 H+ + NADH + Dihydroxymandelic acid | cytosol | 1.2.1.3, 1.1.1.70 | NODE_2_449791_447245 | -
rxn03343_c0: 3-Methoxy-4-hydroxyphenylglycolaldehyde:NAD+ oxidoreductase | H2O + NAD + 3-Methoxy-4-hydroxyphenylglycolaldehyde <-> 2 H+ + NADH + Vanillylmandelic acid | cytosol | 1.2.1.3, 1.1.1.70 | NODE_2_449791_447245 | -
rxn03354_c0: 5-Hydroxyindoleacetaldehyde:NAD+ oxidoreductase | H2O + NAD + 5-Hydroxyindoleacetaldehyde <-> 2 H+ + NADH + 5-Hydroxyindoleacetate | cytosol | 1.2.1.3, 1.1.1.70 | NODE_2_449791_447245 | -
rxn03423_c0: N4-Acetylaminobutanal:NAD+ oxidoreductase | H2O + NAD + N4-Acetylaminobutanal <-> 2 H+ + NADH + 4-Acetamidobutanoate | cytosol | 1.2.1.3, 1.1.1.70 | NODE_2_449791_447245 | -
rxn03598_c0: Chloroacetaldehyde:NAD+ oxidoreductase | H2O + NAD + 2-Chloroethanal <-> 2 H+ + NADH + Chloroacetic acid | cytosol | 1.2.1.3, 1.1.1.70 | NODE_2_449791_447245 | -
rxn04234_c0: Aldehyde:NAD+ oxidoreductase | H2O + NAD + Perillaldehyde <-> 2 H+ + NADH + Perillic acid | cytosol | 1.2.1.3, 1.1.1.70 | NODE_2_449791_447245 | -
rxn05247_c0: FACOAL140(ISO) | ATP + CoA + fa1 -> AMP + PPi + fa1coa | cytosol | 6.2.1.3 | NODE_1_938702_936915 or NODE_1_547696_545921 or NODE_2_264072_262264 or NODE_3_23085_24905 | -
rxn05248_c0: FACOAL150(anteiso) | ATP + CoA + fa4 -> AMP + PPi + fa4coa | cytosol | 6.2.1.3 | NODE_1_938702_936915 or NODE_1_547696_545921 or NODE_2_264072_262264 or NODE_3_23085_24905 | -
rxn05249_c0: FACOAL150(ISO) | ATP + CoA + fa3 -> AMP + PPi + fa3coa | cytosol | 6.2.1.3 | NODE_1_938702_936915 or NODE_1_547696_545921 or NODE_2_264072_262264 or NODE_3_23085_24905 | -
rxn05250_c0: FACOAL160(ISO) | ATP + CoA + fa6 -> AMP + PPi + fa6coa | cytosol | 6.2.1.3 | NODE_1_938702_936915 or NODE_1_547696_545921 or NODE_2_264072_262264 or NODE_3_23085_24905 | -
rxn05251_c0: FACOAL170(anteiso) | ATP + CoA + fa12 -> AMP + PPi + fa12coa | cytosol | 6.2.1.3 | NODE_1_938702_936915 or NODE_1_547696_545921 or NODE_2_264072_262264 or NODE_3_23085_24905 | -
rxn05252_c0: FACOAL170(ISO) | ATP + CoA + fa11 -> AMP + PPi + fa11coa | cytosol | 6.2.1.3 | NODE_1_938702_936915 or NODE_1_547696_545921 or NODE_2_264072_262264 or NODE_3_23085_24905 | -
rxn05736_c0: acyl-coenzyme A ligase | ATP + CoA + Myristic acid -> H+ + AMP + PPi + Myristoyl-CoA | cytosol | 6.2.1.3 | NODE_1_938702_936915 or NODE_1_547696_545921 or NODE_2_264072_262264 or NODE_3_23085_24905 | -
rxn08448_c0: fatty-acid-CoA ligase (decanoate transport via vectoral Co-A coupling) | ATP [cytosol] + CoA [cytosol] + H+ [extracellular space] + Decanoate [extracellular space] -> 2 H+ [cytosol] + AMP [cytosol] + PPi [cytosol] + Decanoyl-CoA [cytosol] | several | 6.2.1.3 | NODE_1_938702_936915 or NODE_1_547696_545921 or NODE_2_264072_262264 or NODE_3_23085_24905 | -
rxn08449_c0: fatty-acid-CoA ligase (dodecanoate transport via vectoral Co-A coupling) | ATP [cytosol] + CoA [cytosol] + H+ [extracellular space] + ddca [extracellular space] -> 2 H+ [cytosol] + AMP [cytosol] + PPi [cytosol] + Lauroyl-CoA [cytosol] | several | 6.2.1.3 | NODE_1_938702_936915 or NODE_1_547696_545921 or NODE_2_264072_262264 or NODE_3_23085_24905 | -
rxn08450_c0: fatty-acid-CoA ligase (tetradecanoate transport via vectoral Co-A coupling) | ATP [cytosol] + CoA [cytosol] + H+ [extracellular space] + Myristic acid [extracellular space] -> 2 H+ [cytosol] + AMP [cytosol] + PPi [cytosol] + Myristoyl-CoA [cytosol] | several | 6.2.1.3 | NODE_1_938702_936915 or NODE_1_547696_545921 or NODE_2_264072_262264 or NODE_3_23085_24905 | -
rxn08451_c0: fatty-acid-CoA ligase (tetradecenoate transport via vectoral Co-A coupling) | ATP [cytosol] + CoA [cytosol] + H+ [extracellular space] + tetradecenoate [extracellular space] -> H+ [cytosol] + AMP [cytosol] + PPi [cytosol] + Tetradecenoyl-CoA [cytosol] | several | 6.2.1.3 | NODE_1_938702_936915 or NODE_1_547696_545921 or NODE_2_264072_262264 or NODE_3_23085_24905 | -
rxn08452_c0: fatty-acid-CoA ligase (hexadecanoate transport via vectoral Co-A coupling) | ATP [cytosol] + CoA [cytosol] + H+ [extracellular space] + Palmitate [extracellular space] -> 2 H+ [cytosol] + AMP [cytosol] + PPi [cytosol] + Palmitoyl-CoA [cytosol] | several | 6.2.1.3 | NODE_1_938702_936915 or NODE_1_547696_545921 or NODE_2_264072_262264 or NODE_3_23085_24905 | -
rxn08453_c0: fatty-acid-CoA ligase (hexadecenoate transport via vectoral Co-A coupling) | ATP [cytosol] + CoA [cytosol] + H+ [extracellular space] + hexadecenoate [extracellular space] -> H+ [cytosol] + AMP [cytosol] + PPi [cytosol] + Hexadecenoyl-CoA [cytosol] | several | 6.2.1.3 | NODE_1_938702_936915 or NODE_1_547696_545921 or NODE_2_264072_262264 or NODE_3_23085_24905 | -
rxn08454_c0: fatty-acid-CoA ligase (octadecanoate transport via vectoral Co-A coupling) | ATP [cytosol] + CoA [cytosol] + H+ [extracellular space] + ocdca [extracellular space] -> 2 H+ [cytosol] + AMP [cytosol] + PPi [cytosol] + strcoa [cytosol] | several | 6.2.1.3 | NODE_1_938702_936915 or NODE_1_547696_545921 or NODE_2_264072_262264 or NODE_3_23085_24905 | -
rxn08455_c0: fatty-acid-CoA ligase (octadecenoate transport via vectoral Co-A coupling) | ATP [cytosol] + CoA [cytosol] + H+ [extracellular space] + octadecenoate [extracellular space] -> H+ [cytosol] + AMP [cytosol] + PPi [cytosol] + Octadecenoyl-CoA [cytosol] | several | 6.2.1.3 | NODE_1_938702_936915 or NODE_1_547696_545921 or NODE_2_264072_262264 or NODE_3_23085_24905 | -
rxn08456_c0: fatty-acid-CoA ligase (hexanoate transport via vectoral Co-A coupling) | ATP [cytosol] + CoA [cytosol] + H+ [extracellular space] + Hexanoate [extracellular space] -> 2 H+ [cytosol] + AMP [cytosol] + PPi [cytosol] + Hexanoyl-CoA [cytosol] | several | 6.2.1.3 | NODE_1_938702_936915 or NODE_1_547696_545921 or NODE_2_264072_262264 or NODE_3_23085_24905 | -
rxn08457_c0: fatty-acid-CoA ligase (octanoate transport via vectoral Co-A coupling) | ATP [cytosol] + CoA [cytosol] + H+ [extracellular space] + octanoate [extracellular space] -> 2 H+ [cytosol] + AMP [cytosol] + PPi [cytosol] + Octanoyl-CoA [cytosol] | several | 6.2.1.3 | NODE_1_938702_936915 or NODE_1_547696_545921 or NODE_2_264072_262264 or NODE_3_23085_24905 | -
rxn09447_c0: fatty-acid--CoA ligase (octadecynoate) | ATP + CoA + octadecynoate -> AMP + PPi + Octadecynoyl-CoA | cytosol | 6.2.1.3 | NODE_1_938702_936915 or NODE_1_547696_545921 or NODE_2_264072_262264 or NODE_3_23085_24905 | -
rxn09449_c0: acyl-coenzyme A ligase | ATP + CoA + ocdca -> H+ + AMP + PPi + strcoa | cytosol | 6.2.1.3 | NODE_1_938702_936915 or NODE_1_547696_545921 or NODE_2_264072_262264 or NODE_3_23085_24905 | -
rxn09452_c0: acyl-coenzyme A ligase | ATP + CoA + ddca -> H+ + AMP + PPi + Lauroyl-CoA | cytosol | 6.2.1.3 | NODE_1_938702_936915 or NODE_1_547696_545921 or NODE_2_264072_262264 or NODE_3_23085_24905 | -
rxn09453_c0: fatty-acid--CoA ligase (decanoate), peroxisomal | ATP + CoA + Decanoate -> H+ + AMP + PPi + Decanoyl-CoA | cytosol | 6.2.1.3 | NODE_1_938702_936915 or NODE_1_547696_545921 or NODE_2_264072_262264 or NODE_3_23085_24905 | -
rxn09975_c0: 1-octanal dehydrogenase (NAD+) | H2O + NAD + octanal <-> 2 H+ + NADH + octanoate | cytosol | 1.2.1.3, 1.1.1.70 | NODE_2_449791_447245 | -
rxn09444_c0: octanoyl-CoA ligase | ATP + CoA + octanoate -> H+ + AMP + PPi + Octanoyl-CoA | cytosol | 6.2.1.3 | NODE_1_938702_936915 or NODE_1_547696_545921 or NODE_2_264072_262264 or NODE_3_23085_24905 | -
rxn19124_c0: fatty aldehyde dehydrogenase | H2O + NAD + 1-Octanal <-> 2 H+ + NADH + octanoate | cytosol | 1.2.1.3, 1.1.1.70 | NODE_2_449791_447245 | -
rxn10019_c0: fatty-acid--CoA ligase (Iso-C16:1) | ATP + CoA + Fatty acid (Iso-C16:1) <-> H+ + AMP + PPi + Iso-C16:1 CoA | cytosol | 6.2.1.3 | NODE_1_938702_936915 or NODE_1_547696_545921 or NODE_2_264072_262264 or NODE_3_23085_24905 | -
rxn10020_c0: fatty-acid--CoA ligase (anteiso-C17:1) | ATP + CoA + Fatty acid (Anteiso-C17:1) <-> H+ + AMP + PPi + Anteiso-C17:1 CoA | cytosol | 6.2.1.3 | NODE_1_938702_936915 or NODE_1_547696_545921 or NODE_2_264072_262264 or NODE_3_23085_24905 | -
rxn10021_c0: fatty-acid--CoA ligase (Iso-C17:1) | ATP + CoA + Fatty acid (Iso-C17:1) <-> H+ + AMP + PPi + Iso-C17:1 CoA | cytosol | 6.2.1.3 | NODE_1_938702_936915 or NODE_1_547696_545921 or NODE_2_264072_262264 or NODE_3_23085_24905 | -
rxn10404_c0: fatty-acid--CoA ligase (Iso-C14:0) | ATP + CoA + fa1 -> AMP + PPi + Iso-C14:0 CoA | cytosol | 6.2.1.3 | NODE_1_938702_936915 or NODE_1_547696_545921 or NODE_2_264072_262264 or NODE_3_23085_24905 | -
rxn10405_c0: fatty-acid--CoA ligase (anteiso-C15:0) | ATP + CoA + fa4 -> AMP + PPi + Anteiso-C15:0 CoA | cytosol | 6.2.1.3 | NODE_1_938702_936915 or NODE_1_547696_545921 or NODE_2_264072_262264 or NODE_3_23085_24905 | -
rxn10406_c0: fatty-acid--CoA ligase (Iso-C15:0) | ATP + CoA + fa3 -> AMP + PPi + Iso-C15:0 CoA | cytosol | 6.2.1.3 | NODE_1_938702_936915 or NODE_1_547696_545921 or NODE_2_264072_262264 or NODE_3_23085_24905 | -
rxn10407_c0: fatty-acid--CoA ligase (Iso-C16:0) | ATP + CoA + fa6 -> AMP + PPi + Iso-C16:0 CoA | cytosol | 6.2.1.3 | NODE_1_938702_936915 or NODE_1_547696_545921 or NODE_2_264072_262264 or NODE_3_23085_24905 | -
rxn10409_c0: fatty-acid--CoA ligase (Iso-C17:0) | ATP + CoA + fa11 -> AMP + PPi + Iso-C17:0 CoA | cytosol | 6.2.1.3 | NODE_1_938702_936915 or NODE_1_547696_545921 or NODE_2_264072_262264 or NODE_3_23085_24905 | -
rxn12282_c0: acyl coa transferase (c18:1(c9)) | ATP + CoA + Oleate -> H+ + AMP + PPi + cis-octadec-9-enoyl-coa | cytosol | 6.2.1.3 | NODE_1_938702_936915 or NODE_1_547696_545921 or NODE_2_264072_262264 or NODE_3_23085_24905 | -
rxn33160_c0: 3-Butyn-1-al:NAD+ oxidoreductase | H2O + NAD + 3-Butyn-1-al <-> 2 H+ + NADH + 3-Butynoate | cytosol | 1.2.1.3, 1.1.1.70 | NODE_2_449791_447245 | -
rxn38862_c0: ALDEHYDE DEHYDROGENASE | H2O + NAD + 2-Oxopropanal -> Pyruvate + 2 H+ + NADH | cytosol | 1.2.1.3, 1.1.1.70 | NODE_2_449791_447245 | -